Oscillatoria-nigro-viridis (paromita98/RECONSTRUCTION-OF-GENOME-SCALE-METABOLIC-MODEL): L-threonine degradation III (to methylglyoxal)
Organism: an organism or community that the file does not name
7 reactions.

1. L-Threonine:NAD+ oxidoreductase (rxn01068_c0), EC 1.1.1.103
   NAD + L-Threonine => H+ + NADH + L-2-Amino-acetoacetate  (cytosol)

2. Tyramine:oxygen oxidoreductase(deaminating)(flavin-containing) (rxn01715_c0), EC 1.4.3.4, 1.4.3.9
   H2O + O2 + Tyramine => NH3 + H2O2 + 4-Hydroxyphenylacetaldehyde  (cytosol)

3. Aminoacetone:oxygen oxidoreductase(deaminating)(flavin-containing) (rxn01833_c0), EC 1.4.3.4, 1.4.3.9
   H2O + O2 + Aminoacetone => NH3 + H2O2 + 2-Oxopropanal  (cytosol)

4. Phenethylamine:oxygen oxidoreductase (deaminating) (rxn01903_c0), EC 1.4.3.4, 1.4.3.9
   H2O + O2 + Phenethylamine => NH3 + H2O2 + alpha-Tolualdehyde  (cytosol)

5. primary-amine oxidase (rxn02250_c0), EC 1.4.3.22
   H2O + O2 + 1,3-Propanediamine => NH3 + H2O2 + 3-Aminopropanal  (cytosol)

6. 4-(2-Aminoethyl)-1,2-benzenediol:oxygen oxidoreductase(deaminating)(flavin-containing) (rxn02993_c0), EC 1.4.3.4, 1.4.3.9
   H2O + O2 + Dopamine => NH3 + H2O2 + Protocatechuatealdehyde  (cytosol)

7. rxn03639 (rxn03639_c0), EC 1.4.3.22
   H2O + O2 + N-Methylputrescine => NH3 + H2O2 + 4-Methylaminobutanal  (cytosol)